Pathway: Protein export - Vibrio sp. B1Z05
KEGG pathway viq03060
Organism: Vibrio sp. B1Z05 (Prokaryotes > Bacteria > other Gammaproteobacteria > Vibrio)
The steps and any description are KEGG's general ones. This genome's genes are matched to them by orthology.
Only part of this genome's gene assignments is listed here.
Class: Genetic Information Processing > Folding, sorting and degradation

Genes
  ffs (QV280_04310): signal recognition particle 4.5S RNA [K01983]
  secE (QV280_12180): preprotein translocase subunit SecE [K03073]
  secF (QV280_02215): preprotein translocase subunit SecF [K03074]
  secG (QV280_02545): preprotein translocase subunit SecG [K03075]
  secY (QV280_01185): preprotein translocase subunit SecY [K03076]
  tatC (QV280_00435): sec-independent protein translocase protein TatC [K03118]
  yajC (QV280_02205): preprotein translocase subunit YajC [K03210]
